AGORA2 Plesiomonas shigelloides 302 73: Peptide metabolism
Organism: Plesiomonas shigelloides 302 73
18 reactions and 8 genes.
Reactions are grouped by the subsystem they have in other AGORA2 strains.

- L-alanyl-L-aspartate + H2O ⇌ L-alanine + L-aspartate in the cytoplasm. Hydrolysis of L-alanyl-L-aspartate (EC 3.4.11.23), encoded by g.31988.CDS.2173 or g.31988.CDS.525 or g.31988.CDS.2522 or g.31988.CDS.2425 or g.31988.CDS.1033 or g.31988.CDS.438 or g.31988.CDS.694 or g.31988.CDS.307 or g.31988.CDS.1033. MetaNetX MNXR63966.
- L-alanyl-L-glutamine + H2O ⇌ L-alanine + L-glutamine in the cytoplasm. Hydrolysis of L-alanyl-L-glutamine (EC 3.4.11.23), encoded by g.31988.CDS.2173 or g.31988.CDS.525 or g.31988.CDS.2522 or g.31988.CDS.2425 or g.31988.CDS.1033 or g.31988.CDS.694 or g.31988.CDS.438 or g.31988.CDS.307 or g.31988.CDS.1033. MetaNetX MNXR63967.
- L-alanyl-L-glutamate + H2O ⇌ L-alanine + L-glutamate in the cytoplasm. Hydrolysis of L-alanyl-L-glutamate (EC 3.4.11.23), encoded by g.31988.CDS.2173 or g.31988.CDS.525 or g.31988.CDS.2522 or g.31988.CDS.2425 or g.31988.CDS.1033 or g.31988.CDS.438 or g.31988.CDS.694 or g.31988.CDS.307 or g.31988.CDS.1033. MetaNetX MNXR46338.
- L-alanylglycine + H2O ⇌ L-alanine + Glycine in the cytoplasm. Hydrolysis of L-alanylglycine (EC 3.4.11.23), encoded by g.31988.CDS.2173 or g.31988.CDS.525 or g.31988.CDS.2522 or g.31988.CDS.2425 or g.31988.CDS.1033 or g.31988.CDS.438 or g.31988.CDS.694 or g.31988.CDS.1033 or g.31988.CDS.307. MetaNetX MNXR63968.
- L-alanyl-L-histidine + H2O ⇌ L-alanine + L-histidine in the cytoplasm. Hydrolysis of L-alanyl-L-histidine (EC 3.4.11.23), encoded by g.31988.CDS.2173 or g.31988.CDS.525 or g.31988.CDS.2522 or g.31988.CDS.2425 or g.31988.CDS.1033 or g.31988.CDS.694 or g.31988.CDS.438 or g.31988.CDS.1033 or g.31988.CDS.307. MetaNetX MNXR63969.
- L-alanyl-L-leucine + H2O ⇌ L-alanine + L-leucine in the cytoplasm. Hydrolysis of L-alanyl-L-leucine (EC 3.4.11.23), encoded by g.31988.CDS.2173 or g.31988.CDS.525 or g.31988.CDS.2522 or g.31988.CDS.2425 or g.31988.CDS.1033 or g.31988.CDS.438 or g.31988.CDS.694 or g.31988.CDS.307 or g.31988.CDS.1033. MetaNetX MNXR14387.
- L-alanyl-L-threonine + H2O ⇌ L-alanine + L-threonine in the cytoplasm. Hydrolysis of L-alanyl-L-threonine (EC 3.4.11.23), encoded by g.31988.CDS.2173 or g.31988.CDS.525 or g.31988.CDS.2522 or g.31988.CDS.2425 or g.31988.CDS.1033 or g.31988.CDS.438 or g.31988.CDS.694 or g.31988.CDS.1033 or g.31988.CDS.307. MetaNetX MNXR80879.
- H2O + L-methionyl-L-alanine ⇌ L-alanine + L-methionine in the cytoplasm. Hydrolysis of L-methionyl-L-alanine (EC 3.4.11.23), encoded by g.31988.CDS.2173 or g.31988.CDS.525 or g.31988.CDS.2522 or g.31988.CDS.2425 or g.31988.CDS.1033 or g.31988.CDS.694 or g.31988.CDS.438 or g.31988.CDS.1033 or g.31988.CDS.307. MetaNetX MNXR80876.
- Glycyl-L-methionine + H2O ⇌ Glycine + L-methionine in the cytoplasm. Hydrolysis of Glycyl-L-methionine (EC 3.4.11.23), encoded by g.31988.CDS.2173 or g.31988.CDS.525 or g.31988.CDS.2522 or g.31988.CDS.2425 or g.31988.CDS.1033 or g.31988.CDS.694 or g.31988.CDS.438 or g.31988.CDS.307 or g.31988.CDS.1033. MetaNetX MNXR63965.
- Glycyl-L-asparagine + H2O ⇌ L-asparagine + Glycine in the cytoplasm. Hydrolysis of Glycyl-L-asparagine (EC 3.4.11.23), encoded by g.31988.CDS.2173 or g.31988.CDS.525 or g.31988.CDS.2522 or g.31988.CDS.2425 or g.31988.CDS.1033 or g.31988.CDS.438 or g.31988.CDS.694 or g.31988.CDS.1033 or g.31988.CDS.307. MetaNetX MNXR63971.
- Glycyl-L-aspartate + H2O ⇌ L-aspartate + Glycine in the cytoplasm. Hydrolysis of Glycyl-L-aspartate (EC 3.4.11.23), encoded by g.31988.CDS.2173 or g.31988.CDS.525 or g.31988.CDS.2522 or g.31988.CDS.2425 or g.31988.CDS.1033 or g.31988.CDS.694 or g.31988.CDS.438 or g.31988.CDS.1033 or g.31988.CDS.307. MetaNetX MNXR63975.
- Glycyl-L-glutamine + H2O ⇌ L-glutamine + Glycine in the cytoplasm. Hydrolysis of Glycyl-L-glutamine (EC 3.4.11.23), encoded by g.31988.CDS.2173 or g.31988.CDS.525 or g.31988.CDS.2522 or g.31988.CDS.2425 or g.31988.CDS.1033 or g.31988.CDS.694 or g.31988.CDS.438 or g.31988.CDS.1033 or g.31988.CDS.307. MetaNetX MNXR63972.
- Glycyl-L-glutamate + H2O ⇌ L-glutamate + Glycine in the cytoplasm. Hydrolysis of Glycyl-L-glutamate (EC 3.4.11.23), encoded by g.31988.CDS.2173 or g.31988.CDS.525 or g.31988.CDS.2522 or g.31988.CDS.2425 or g.31988.CDS.1033 or g.31988.CDS.438 or g.31988.CDS.694 or g.31988.CDS.1033 or g.31988.CDS.307. MetaNetX MNXR63973.
- Glycylleucine + H2O ⇌ Glycine + L-leucine in the cytoplasm. Hydrolysis of Glycylleucine (EC 3.4.11.2), encoded by g.31988.CDS.2173 or g.31988.CDS.525 or g.31988.CDS.2522 or g.31988.CDS.2425 or g.31988.CDS.1033 or g.31988.CDS.694 or g.31988.CDS.438 or g.31988.CDS.307 or g.31988.CDS.1033. MetaNetX MNXR100349.
- Glycylphenylalanine + H2O ⇌ Glycine + L-phenylalanine in the cytoplasm. Hydrolysis of Glycylphenylalanine (EC 3.4.11.2), encoded by g.31988.CDS.2173 or g.31988.CDS.525 or g.31988.CDS.2522 or g.31988.CDS.2425 or g.31988.CDS.1033 or g.31988.CDS.694 or g.31988.CDS.438 or g.31988.CDS.307 or g.31988.CDS.1033. MetaNetX MNXR100357.
- Glycylproline + H2O ⇌ Glycine + L-proline in the cytoplasm. Hydrolysis of Prolylglycine (EC 3.4.13.18), encoded by g.31988.CDS.2173 or g.31988.CDS.525 or g.31988.CDS.2522 or g.31988.CDS.2425 or g.31988.CDS.1033 or g.31988.CDS.438 or g.31988.CDS.694 or g.31988.CDS.307 or g.31988.CDS.1033. MetaNetX MNXR100360.
- Glycyl-L-tyrosine + H2O ⇌ Glycine + L-tyrosine in the cytoplasm. Hydrolysis of Glycyl-L-tyrosine (EC 3.4.11.23), encoded by g.31988.CDS.2173 or g.31988.CDS.525 or g.31988.CDS.2522 or g.31988.CDS.2425 or g.31988.CDS.1033 or g.31988.CDS.694 or g.31988.CDS.438 or g.31988.CDS.307 or g.31988.CDS.1033. MetaNetX MNXR29607.
- Gly-Cys + H2O → L-cysteine + Glycine in the cytoplasm. Gly-Cys aminopeptidase, encoded by g.31988.CDS.2173 or g.31988.CDS.525 or g.31988.CDS.2522 or g.31988.CDS.2425 or g.31988.CDS.1033 or g.31988.CDS.438 or g.31988.CDS.694 or g.31988.CDS.1033 or g.31988.CDS.307. MetaNetX MNXR29604.